One subsystem of E. coli iJR904 (bioasp/meneco-pp), a genome-scale metabolic model of an organism or community that the file does not name: 7 reactions.
The model file names no subsystems; reactions are grouped by the subsystem or pathway that their identifiers have in BiGG, VMH, KEGG or MetaCyc, so a group may be only a fragment of its pathway.

- S-Adenosyl-L-homocysteine + H2O => S-Ribosyl-L-homocysteine + Adenine in the cytosol. S-adenosylhomocysteine nucleosidase (EC 3.2.2.9), no gene assigned.
- S-Ribosyl-L-homocysteine => 4,5-dihydroxy-2,3-pentanedione + hcys-L in the cytosol. S-ribosylhomocysteine cleavage enzyme (EC 4.4.1.21), no gene assigned.
- 4,5-dihydroxy-2,3-pentanedione => H2O + 4-hydroxy-5-methyl-3(2H)-furanone in the cytosol. 4,5-dihydroxy-2,3-pentanedione cyclization (spontaneous), no gene assigned.
- 5-Methyltetrahydrofolate + hcys-L => 5,6,7,8-Tetrahydrofolate + met-L in the cytosol. Methionine synthase (EC 2.1.1.13), no gene assigned.
- hom-L + Succinyl-CoA => O-Succinyl-L-homoserine + CoA in the cytosol. Homoserine O-succinyltransferase (EC 2.3.1.46), no gene assigned.
- cys-L + O-Succinyl-L-homoserine => Succinate + H+ + cyst-L in the cytosol. O-succinylhomoserine lyase (L-cysteine) (EC 2.5.1.48), no gene assigned.
- cyst-L + H2O => Pyruvate + hcys-L + Ammonium in the cytosol. Cystathionine b-lyase (EC 4.4.1.8), no gene assigned.

Subsystem: Methionine Metabolism